D2R04 (sirno/niche_expansion_data): Glyoxylate Metabolism
Organism: an organism or community that the file does not name
4 reactions and 5 genes.
The model file names no subsystems; reactions are grouped by the subsystem or pathway that their identifiers have in BiGG, VMH, KEGG or MetaCyc, so a group may be only a fragment of its pathway.

1. Glyoxalate carboligase, EC 4.1.1.47
   2 Glyoxylate + H+ => 2-Hydroxy-3-oxopropanoate + CO2  (cytosol)
   Genes: SEED_fig_6666666_289149_peg_1931

2. Glycolate dehydrogenase (NAD), EC 1.1.1.79
   Glyoxylate + H+ + NADH => Glycolate + NAD+  (cytosol)
   Genes: SEED_fig_6666666_289149_peg_1595 or SEED_fig_6666666_289149_peg_1654 or SEED_fig_6666666_289149_peg_2100 or SEED_fig_6666666_289149_peg_3081

3. Glycolate dehydrogenase (NADP), EC 1.1.1.79
   Glyoxylate + H+ + NADPH => Glycolate + NADP+  (cytosol)
   Genes: SEED_fig_6666666_289149_peg_1654 or SEED_fig_6666666_289149_peg_2100 or SEED_fig_6666666_289149_peg_3081

4. OXACOAL, EC 6.2.1.8
   ATP + CoA + Oxalate => AMP + Oxalyl-CoA + Diphosphate  (cytosol)

Genes: SEED_fig_6666666_289149_peg_1931, SEED_fig_6666666_289149_peg_1595, SEED_fig_6666666_289149_peg_1654, SEED_fig_6666666_289149_peg_2100, SEED_fig_6666666_289149_peg_3081